Latilactobacillus_curvatus_ELA214002_testmultiplegenomes (TheMEMOLab/SalmonMicrobialGenomeAtlas_SMGA): Streptomycin biosynthesis
Organism: Latilactobacillus curvatus
6 reactions and 16 genes.
The model file names no subsystems; reactions are grouped by the subsystem or pathway that their identifiers have in BiGG, VMH, KEGG or MetaCyc, so a group may be only a fragment of its pathway.

- ATP + D-Glucose ⇌ ADP + H+ + D-Glucose 6-phosphate in the cytosol. ATP D glucose 6 phosphotransferase (EC 2.7.1.1, 2.7.1.2), encoded by Latilactobacillus_curvatus_ELA214002__testmultiplegenomes.RAST.CDS.728.
- H2O + 1D-myo-Inositol 3-phosphate → Phosphate + Myo-Inositol in the cytosol. 1D myo Inositol 3 phosphate phosphohydrolase (EC 3.1.3.25), encoded by Latilactobacillus_curvatus_ELA214002__testmultiplegenomes.RAST.CDS.1027.
- D-Glucose 1-phosphate + DTTP → Diphosphate + DTDPglucose in the cytosol. dTTP alpha D glucose 1 phosphate thymidylyltransferase (EC 2.7.7.24), encoded by Latilactobacillus_curvatus_ELA214002__testmultiplegenomes.RAST.CDS.7 or Latilactobacillus_curvatus_ELA214002__testmultiplegenomes.RAST.CDS.1787 or Latilactobacillus_curvatus_ELA214002__testmultiplegenomes.RAST.CDS.1876 or Latilactobacillus_curvatus_ELA214002__testmultiplegenomes.RAST.CDS.23.
- DTDPglucose → H2O + DTDP-4-dehydro-6-deoxy-D-glucose in the cytosol. dTDPglucose 4 6 hydro lyase (EC 4.2.1.46), encoded by Latilactobacillus_curvatus_ELA214002__testmultiplegenomes.RAST.CDS.994 or Latilactobacillus_curvatus_ELA214002__testmultiplegenomes.RAST.CDS.9 or Latilactobacillus_curvatus_ELA214002__testmultiplegenomes.RAST.CDS.1878.
- DTDP-4-dehydro-6-deoxy-D-glucose ⇌ DTDP-4-dehydro-6-deoxy-L-mannose in the cytosol. dTDP 4 dehydro 6 deoxy D glucose 3 5 epimerase (EC 5.1.3.13), encoded by Latilactobacillus_curvatus_ELA214002__testmultiplegenomes.RAST.CDS.8 or Latilactobacillus_curvatus_ELA214002__testmultiplegenomes.RAST.CDS.1877.
- NADP+ + DTDP-L-rhamnose ⇌ H+ + NADPH + DTDP-4-dehydro-6-deoxy-L-mannose in the cytosol. dTDP 6 deoxy L mannose NADP plus 4 oxidoreductase (EC 1.1.1.133), encoded by Latilactobacillus_curvatus_ELA214002__testmultiplegenomes.RAST.CDS.1148 or Latilactobacillus_curvatus_ELA214002__testmultiplegenomes.RAST.CDS.1879 or Latilactobacillus_curvatus_ELA214002__testmultiplegenomes.RAST.CDS.1513 or Latilactobacillus_curvatus_ELA214002__testmultiplegenomes.RAST.CDS.1946 or Latilactobacillus_curvatus_ELA214002__testmultiplegenomes.RAST.CDS.27.